AGORA2 Staphylococcus aureus M1556: Squalene and cholesterol synthesis
Organism: Staphylococcus aureus M1556
5 reactions and 5 genes.

- Coenzyme A + proton + Hydroxymethylglutaryl-CoA ⇌ Acetoacetyl-CoA + Acetyl-CoA + Water in the cytosol. Hydroxymethylglutaryl CoA synthase (EC 2.3.3.10), encoded by UEM_RS16455.
- ATP + (R)-mevalonate → (R)-5-phosphonatomevalonate(3-) + ADP + proton in the cytosol. Mevalonate Kinase (ATP) Cytosol, encoded by UEM_RS06655.
- (R)-5-phosphonatomevalonate(3-) + ATP → (R)-5-Diphosphomevalonate + ADP in the cytosol. Phosphomevalonate Kinase, Cytosol, encoded by UEM_RS06665.
- (R)-5-Diphosphomevalonate + ATP → ADP + Carbon dioxide + Isopentenyl diphosphate + hydrogenphosphate in the cytosol. Diphosphomevalonate Decarboxylase, Cytosol, encoded by UEM_RS06660.
- Isopentenyl diphosphate ⇌ Dimethylallyl diphosphate in the cytosol. Isopentenyl-Diphosphate D-Isomerase (EC 5.3.3.2), encoded by UEM_RS15465.